Arginine and proline metabolism - Streptomyces sp. FR-008
KEGG pathway stfr00330
Organism: Streptomyces sp. FR-008 (Prokaryotes > Bacteria > Actinomycetota > Streptomyces)
The steps and any description are KEGG's general ones. This genome's genes are matched to them by orthology.
Only part of this genome's gene assignments is listed here.
Class: Metabolism > Amino acid metabolism

## Proline biosynthesis, glutamate => proline (module M00015, partly present)
(1) L-Glutamate => L-Glutamyl 5-phosphate. ATP + L-Glutamate <=> ADP + L-Glutamyl 5-phosphate (R00239, EC 2.7.2.11). Catalysed by glutamate 5-kinase: SFR_5107.
(2) L-Glutamyl 5-phosphate => L-Glutamate 5-semialdehyde. L-Glutamate 5-semialdehyde + Orthophosphate + NADP+ <=> L-Glutamyl 5-phosphate + NADPH + H+ (R03313, EC 1.2.1.41). Catalysed by glutamate-5-semialdehyde dehydrogenase: proA (SFR_5109).
(3) L-Glutamate 5-semialdehyde <=> (S)-1-Pyrroline-5-carboxylate. L-Glutamate 5-semialdehyde <=> (S)-1-Pyrroline-5-carboxylate + H2O (R03314). Non-enzymatic.
(4) (S)-1-Pyrroline-5-carboxylate <=> L-Proline. Reaction R01251.

## Further reactions
- L-Proline => (S)-1-Pyrroline-5-carboxylate. L-Proline + Quinone <=> (S)-1-Pyrroline-5-carboxylate + Hydroquinone (R01253, EC 1.5.5.2). Catalysed by proline dehydrogenase: SFR_1752.
- 4-Guanidinobutanamide => 4-Guanidinobutanoate. 4-Guanidinobutanamide + H2O <=> 4-Guanidinobutanoate + Ammonia (R03180, EC 3.5.1.4). Catalysed by amidase: SFR_1182.
- Creatinine <=> Creatine. Creatinine + H2O <=> Creatine (R01884, EC 3.5.2.10). Catalysed by creatinine amidohydrolase: SFR_0124.
- L-erythro-4-Hydroxyglutamate => (4R)-4-Hydroxy-2-oxoglutarate. L-erythro-4-Hydroxyglutamate + 2-Oxoglutarate <=> (4R)-4-Hydroxy-2-oxoglutarate + L-Glutamate (R05052, EC 2.6.1.1). Catalysed by aspartate aminotransferase: aspB (SFR_4357).
